DF (cumbof/muODE): L-arginine biosynthesis III (via N-acetyl-L-citrulline)
Organism: an organism or community that the file does not name
10 reactions and 9 genes.

reaction | equation | compartment | EC | gene rule | PMID
hydrogen-carbonate:L-glutamine amido-ligase (ADP-forming, carbamate-phosphorylating) | H2O + 2 ATP + L-Glutamine + H2CO3 → Phosphate + 2 H+ + 2 ADP + L-Glutamate + Carbamoylphosphate | cytosol | 6.3.5.5 | CP102279_1_1774 and CP102279_1_1775 | -
Acetyl-CoA:L-glutamate N-acetyltransferase | L-Glutamate + Acetyl-CoA → H+ + CoA + N-Acetyl-L-glutamate | cytosol | 2.3.1.1 | CP102279_1_1358 or CP102279_1_2195 | -
ATP:N-acetyl-L-glutamate 5-phosphotransferase | ATP + N-Acetyl-L-glutamate ⇌ ADP + n-acetylglutamyl-phosphate | cytosol | 2.7.2.8 | CP102279_1_2194 | -
N-acetyl-L-glutamate-5-semialdehyde:NADP+ 5-oxidoreductase (phosphrylating) | Phosphate + NADP + 2-Acetamido-5-oxopentanoate ⇌ H+ + NADPH + n-acetylglutamyl-phosphate | cytosol | 1.2.1.38 | CP102279_1_2197 | -
N2-Acetyl-L-ornithine:2-oxoglutarate aminotransferase | 2-Oxoglutarate + N-Acetylornithine ⇌ L-Glutamate + 2-Acetamido-5-oxopentanoate | cytosol | 2.6.1.11 | CP102279_1_2193 | -
N2-Acetyl-L-ornithine amidohydrolase | H2O + N-Acetylornithine ⇌ Acetate + Ornithine | cytosol | 3.5.1.16 | CP102279_1_247 | -
N-acetyl-L-citrulline amidohydrolase | H2O + N-Acetyl-L-citrulline ⇌ Acetate + Citrulline | cytosol | 3.5.1.16 | CP102279_1_247 | -
L-Citrulline:L-aspartate ligase (AMP-forming) | ATP + L-Aspartate + Citrulline → PPi + 2 H+ + AMP + L-Argininosuccinate | cytosol | 6.3.4.5 | CP102279_1_813 | -
2-(Nomega-L-arginino)succinate arginine-lyase (fumarate-forming) | L-Argininosuccinate ⇌ Fumarate + L-Arginine | cytosol | 4.3.2.1 | CP102279_1_1358 | -
rxn07456 | NH3 + 2 ATP + H2CO3 → Phosphate + 2 H+ + 2 ADP + Carbamoylphosphate | cytosol | 6.3.5.5 | CP102279_1_1774 and CP102279_1_1775 | -

Genes: CP102279_1_1358, CP102279_1_2195, CP102279_1_1774, CP102279_1_1775, CP102279_1_247, CP102279_1_813, CP102279_1_2193, CP102279_1_2194, CP102279_1_2197